AGORA2 Haemophilus parainfluenzae ATCC 33392: Transport, periplasmatic (part 2 of 2)
Organism: Haemophilus parainfluenzae ATCC 33392
287 reactions.
Reactions are grouped by the subsystem they have in other AGORA2 strains.

reaction | equation | compartment | EC | gene rule | PMID
Glycyl-L-methionine diffusion extracellular to periplasm | Glycyl-L-methionine [extracellular] ⇌ Glycyl-L-methionine [periplasm] | several | - | - | -
Glycyl-L-methionine transport via ABC system, periplasmatic | ATP [cytoplasm] + Glycyl-L-methionine [periplasm] + H2O [cytoplasm] → ADP [cytoplasm] + Glycyl-L-methionine [cytoplasm] + H+ [cytoplasm] + phosphate [cytoplasm] | several | - | - | -
Glycylphenylalanine diffusion extracellular to periplasm | Glycylphenylalanine [extracellular] ⇌ Glycylphenylalanine [periplasm] | several | - | - | -
Glycyl-L-phenylalanine transport via ABC system, periplasmatic | ATP [cytoplasm] + Glycylphenylalanine [periplasm] + H2O [cytoplasm] → ADP [cytoplasm] + Glycylphenylalanine [cytoplasm] + H+ [cytoplasm] + phosphate [cytoplasm] | several | - | - | -
Glycylproline diffusion extracellular to periplasm | Glycylproline [extracellular] ⇌ Glycylproline [periplasm] | several | - | - | -
Glycyl-L-proline transport via ABC system, periplasmatic | ATP [cytoplasm] + Glycylproline [periplasm] + H2O [cytoplasm] → ADP [cytoplasm] + Glycylproline [cytoplasm] + H+ [cytoplasm] + phosphate [cytoplasm] | several | - | - | -
Glycyl-L-tyrosine diffusion extracellular to periplasm | Glycyl-L-tyrosine [extracellular] ⇌ Glycyl-L-tyrosine [periplasm] | several | - | - | -
Glycyl-L-tyrosine transport via ABC system, periplasmatic | ATP [cytoplasm] + Glycyl-L-tyrosine [periplasm] + H2O [cytoplasm] → ADP [cytoplasm] + Glycyl-L-tyrosine [cytoplasm] + H+ [cytoplasm] + phosphate [cytoplasm] | several | - | - | -
Glycine diffusion extracellular to periplasm | Glycine [extracellular] ⇌ Glycine [periplasm] | several | - | - | -
Guanosine diffusion extracellular to periplasm | Guanosine [extracellular] ⇌ Guanosine [periplasm] | several | - | - | -
Guanosine Transport in via Proton Symport Reversible, periplasmatic | Guanosine [periplasm] + H+ [periplasm] ⇌ Guanosine [cytoplasm] + H+ [cytoplasm] | several | - | - | -
Water diffusion extracellular to periplasm | H2O [extracellular] ⇌ H2O [periplasm] | several | - | - | -
H2O Transport via Diffusion, periplasmatic | H2O [periplasm] ⇌ H2O [cytoplasm] | several | - | - | -
Hexadecanoate (n-C16:0) diffusion extracellular to periplasm | Hexadecanoate (n-C16:0) [extracellular] ⇌ Hexadecanoate (n-C16:0) [periplasm] | several | - | - | -
Hexadecanoate transport via proton symport, periplasmatic | H+ [periplasm] + Hexadecanoate (n-C16:0) [periplasm] → H+ [cytoplasm] + Hexadecanoate (n-C16:0) [cytoplasm] | several | - | - | -
L-histidine diffusion extracellular to periplasm | L-histidine [extracellular] ⇌ L-histidine [periplasm] | several | - | - | -
L-histidine reversible transport via proton symport, periplasmatic | H+ [periplasm] + L-histidine [periplasm] ⇌ H+ [cytoplasm] + L-histidine [cytoplasm] | several | - | - | -
Hypoxanthine diffusion extracellular to periplasm | Hypoxanthine [extracellular] ⇌ Hypoxanthine [periplasm] | several | - | - | -
Hypoxanthine transport irreversible, periplasmatic | Hypoxanthine [periplasm] → Hypoxanthine [cytoplasm] | several | - | - | -
proton diffusion extracellular to periplasm | H+ [extracellular] ⇌ H+ [periplasm] | several | - | - | -
L-isoleucine diffusion extracellular to periplasm | L-isoleucine [extracellular] ⇌ L-isoleucine [periplasm] | several | - | - | -
L-isoleucine reversible transport via proton symport, periplasmatic | H+ [periplasm] + L-isoleucine [periplasm] ⇌ H+ [cytoplasm] + L-isoleucine [cytoplasm] | several | - | - | -
Transport of L-Isoleucine  via Sodium Symport, periplasmatic | L-isoleucine [periplasm] + Sodium [periplasm] → L-isoleucine [cytoplasm] + Sodium [cytoplasm] | several | - | - | -
Indole diffusion extracellular to periplasm | Indole [extracellular] ⇌ Indole [periplasm] | several | - | - | -
Indole transport via proton symport, reversible, periplasmatic | H+ [periplasm] + Indole [periplasm] ⇌ H+ [cytoplasm] + Indole [cytoplasm] | several | - | - | -
Inosine diffusion extracellular to periplasm | Inosine [extracellular] ⇌ Inosine [periplasm] | several | - | - | -
Inosine Transport in via Proton Symport, Reversible, periplasmatic | H+ [periplasm] + Inosine [periplasm] ⇌ H+ [cytoplasm] + Inosine [cytoplasm] | several | - | - | -
Lactulose diffusion extracellular to periplasm | Lactulose [extracellular] ⇌ Lactulose [periplasm] | several | - | - | -
Lactulose transport via proton symport, periplasmatic | H+ [periplasm] + Lactulose [periplasm] ⇌ H+ [cytoplasm] + Lactulose [cytoplasm] | several | - | - | -
L-lactate diffusion extracellular to periplasm | L-lactate [extracellular] ⇌ L-lactate [periplasm] | several | - | - | -
L-Lactate Reversible Transport via Proton Symport, periplasmatic | H+ [periplasm] + L-lactate [periplasm] ⇌ H+ [cytoplasm] + L-lactate [cytoplasm] | several | - | - | -
L-leucine diffusion extracellular to periplasm | L-leucine [extracellular] ⇌ L-leucine [periplasm] | several | - | - | -
L-leucine reversible transport via proton symport, periplasmatic | H+ [periplasm] + L-leucine [periplasm] ⇌ H+ [cytoplasm] + L-leucine [cytoplasm] | several | - | - | -
Transport of L-Leucine via Sodium Symport, periplasmatic | L-leucine [periplasm] + Sodium [periplasm] → L-leucine [cytoplasm] + Sodium [cytoplasm] | several | - | - | -
Glycodeoxycholic Acid diffusion extracellular to periplasm | Glycodeoxycholic Acid [extracellular] ⇌ Glycodeoxycholic Acid [periplasm] | several | - | - | -
Maltose diffusion extracellular to periplasm | Maltose [extracellular] ⇌ Maltose [periplasm] | several | - | - | -
maltose transport via PEP:Pyr PTS, periplasmatic | Maltose [periplasm] + Phosphoenolpyruvate [cytoplasm] → Maltose 6-phosphate [cytoplasm] + Pyruvate [cytoplasm] | several | - | - | -
(S)-malate(2-) diffusion extracellular to periplasm | L-malate [extracellular] ⇌ L-malate [periplasm] | several | - | - | -
na1[c]/malate symporter, periplasmatic | L-malate [periplasm] + Sodium [periplasm] ⇌ L-malate [cytoplasm] + Sodium [cytoplasm] | several | - | - | -
L-malate reversible transport via proton symport, periplasmatic | H+ [periplasm] + L-malate [periplasm] ⇌ H+ [cytoplasm] + L-malate [cytoplasm] | several | - | - | -
D-Mannose diffusion extracellular to periplasm | D-Mannose [extracellular] ⇌ D-Mannose [periplasm] | several | - | - | -
D-mannose transport via PEP:Pyr PTS, periplasmatic | D-Mannose [periplasm] + Phosphoenolpyruvate [cytoplasm] → D-Mannose 6-phosphate [cytoplasm] + Pyruvate [cytoplasm] | several | - | - | -
methanol diffusion extracellular to periplasm | methanol [extracellular] ⇌ methanol [periplasm] | several | - | - | -
Methanol Diffusion, periplasmatic | methanol [periplasm] ⇌ methanol [cytoplasm] | several | - | - | -
L-methionyl-L-alanine diffusion extracellular to periplasm | L-methionyl-L-alanine [extracellular] ⇌ L-methionyl-L-alanine [periplasm] | several | - | - | -
L-methionyl-L-alanine transport via ABC system, periplasmatic | ATP [cytoplasm] + H2O [cytoplasm] + L-methionyl-L-alanine [periplasm] → ADP [cytoplasm] + H+ [cytoplasm] + L-methionyl-L-alanine [cytoplasm] + phosphate [cytoplasm] | several | - | - | -
L-methionine-R-sulfoxide diffusion extracellular to periplasm | L-methionine-R-sulfoxide [extracellular] ⇌ L-methionine-R-sulfoxide [periplasm] | several | - | - | -
L-methionine R-oxide transport via ABC system, periplasmatic | ATP [cytoplasm] + H2O [cytoplasm] + L-methionine-R-sulfoxide [periplasm] → ADP [cytoplasm] + H+ [cytoplasm] + L-methionine-R-sulfoxide [cytoplasm] + phosphate [cytoplasm] | several | - | - | -
L-Methionine Sulfoxide diffusion extracellular to periplasm | L-Methionine Sulfoxide [extracellular] ⇌ L-Methionine Sulfoxide [periplasm] | several | - | - | -
L-methionine S-oxide transport via ABC system, periplasmatic | ATP [cytoplasm] + H2O [cytoplasm] + L-Methionine Sulfoxide [periplasm] → ADP [cytoplasm] + H+ [cytoplasm] + L-Methionine Sulfoxide [cytoplasm] + phosphate [cytoplasm] | several | - | - | -
D-Methionine diffusion extracellular to periplasm | D-Methionine [extracellular] ⇌ D-Methionine [periplasm] | several | - | - | -
D-methionine transport via ABC system, periplasmatic | ATP [cytoplasm] + H2O [cytoplasm] + D-Methionine [periplasm] → ADP [cytoplasm] + H+ [cytoplasm] + D-Methionine [cytoplasm] + phosphate [cytoplasm] | several | - | - | -
L-methionine diffusion extracellular to periplasm | L-methionine [extracellular] ⇌ L-methionine [periplasm] | several | - | - | -
L-methionine transport via ABC system, periplasmatic | ATP [cytoplasm] + H2O [cytoplasm] + L-methionine [periplasm] → ADP [cytoplasm] + H+ [cytoplasm] + L-methionine [cytoplasm] + phosphate [cytoplasm] | several | - | - | -
magnesium diffusion extracellular to periplasm | magnesium [extracellular] ⇌ magnesium [periplasm] | several | - | - | -
magnesium transport via ABC system, periplasmatic | ATP [cytoplasm] + H2O [cytoplasm] + magnesium [periplasm] → ADP [cytoplasm] + H+ [cytoplasm] + magnesium [cytoplasm] + phosphate [cytoplasm] | several | - | - | -
magnesium transport in/out via permease (no H+), periplasmatic | magnesium [cytoplasm] ⇌ magnesium [periplasm] | several | - | - | -
Menaquinone Secretion/ Uptake (Menaquinone 8), periplasmatic | Menaquinone 8 [cytoplasm] ⇌ Menaquinone 8 [periplasm] | several | - | - | -
Menaquinone 8 diffusion extracellular to periplasm | Menaquinone 8 [extracellular] ⇌ Menaquinone 8 [periplasm] | several | - | - | -
Mn2+ diffusion extracellular to periplasm | Mn2+ [extracellular] ⇌ Mn2+ [periplasm] | several | - | - | -
manganese transport via ABC system, periplasmatic | ATP [cytoplasm] + H2O [cytoplasm] + Mn2+ [periplasm] → ADP [cytoplasm] + H+ [cytoplasm] + Mn2+ [cytoplasm] + phosphate [cytoplasm] | several | - | - | -
D-Mannitol diffusion extracellular to periplasm | D-Mannitol [extracellular] ⇌ D-Mannitol [periplasm] | several | - | - | -
mannitol transport via PEP:Pyr PTS, periplasmatic | D-Mannitol [periplasm] + Phosphoenolpyruvate [cytoplasm] → D-Mannitol 1-phosphate [cytoplasm] + Pyruvate [cytoplasm] | several | - | - | -
Nitrous oxide diffusion extracellular to periplasm | Nitrous oxide [extracellular] ⇌ Nitrous oxide [periplasm] | several | - | - | -
Sodium diffusion extracellular to periplasm | Sodium [extracellular] ⇌ Sodium [periplasm] | several | - | - | -
sodium transport out via proton antiport, periplasmatic | H+ [periplasm] + Sodium [cytoplasm] → H+ [cytoplasm] + Sodium [periplasm] | several | - | - | -
Nitrosochloramphenicol diffusion extracellular to periplasm | Nitrosochloramphenicol [extracellular] ⇌ Nitrosochloramphenicol [periplasm] | several | - | - | -
Nitrosochloramphenicol transport, reversible, hypothetical reaction, periplasmatic | Nitrosochloramphenicol [periplasm] ⇌ Nitrosochloramphenicol [cytoplasm] | several | - | - | -
Transport of Ammonium ion, periplasmatic | Ammonium [periplasm] ⇌ Ammonium [cytoplasm] | several | - | - | -
Ammonium diffusion extracellular to periplasm | Ammonium [extracellular] ⇌ Ammonium [periplasm] | several | - | - | -
NMN diffusion extracellular to periplasm | NMN [extracellular] ⇌ NMN [periplasm] | several | - | - | -
NMN permease, periplasmatic | NMN [periplasm] → NMN [cytoplasm] | several | - | - | -
Nitrite diffusion extracellular to periplasm | Nitrite [extracellular] ⇌ Nitrite [periplasm] | several | - | - | -
Nitrate diffusion extracellular to periplasm | Nitrate [extracellular] ⇌ Nitrate [periplasm] | several | - | - | -
Nitric oxide diffusion extracellular to periplasm | Nitric oxide [extracellular] ⇌ Nitric oxide [periplasm] | several | - | - | -
Nitrazepam, Benzalin, Neozepam diffusion extracellular to periplasm | Nitrazepam, Benzalin, Neozepam [extracellular] ⇌ Nitrazepam, Benzalin, Neozepam [periplasm] | several | - | - | -
Nitrazepam transport, reversible, hypothetical reaction, periplasmatic | Nitrazepam, Benzalin, Neozepam [periplasm] ⇌ Nitrazepam, Benzalin, Neozepam [cytoplasm] | several | - | - | -
O2 transport in via diffusion, periplasmatic | O2 [periplasm] → O2 [cytoplasm] | several | - | - | -
O2 diffusion extracellular to periplasm | O2 [extracellular] ⇌ O2 [periplasm] | several | - | - | -
octadecanoate (n-C18:0) diffusion extracellular to periplasm | octadecanoate (n-C18:0) [extracellular] ⇌ octadecanoate (n-C18:0) [periplasm] | several | - | - | -
Octadecanoate transport via proton symport, periplasmatic | H+ [periplasm] + octadecanoate (n-C18:0) [periplasm] → H+ [cytoplasm] + octadecanoate (n-C18:0) [cytoplasm] | several | - | - | -
Protoheme diffusion extracellular to periplasm | Protoheme [extracellular] ⇌ Protoheme [periplasm] | several | - | - | -
Heme transport via ABC system, periplasmatic | ATP [cytoplasm] + H2O [cytoplasm] + Protoheme [periplasm] → ADP [cytoplasm] + H+ [cytoplasm] + Protoheme [cytoplasm] + phosphate [cytoplasm] | several | - | - | -
L-phenylalanine diffusion extracellular to periplasm | L-phenylalanine [extracellular] ⇌ L-phenylalanine [periplasm] | several | - | - | -
L-phenylalanine reversible transport via proton symport, periplasmatic | H+ [periplasm] + L-phenylalanine [periplasm] ⇌ H+ [cytoplasm] + L-phenylalanine [cytoplasm] | several | - | - | -
Pimelate diffusion extracellular to periplasm | Pimelate [extracellular] ⇌ Pimelate [periplasm] | several | - | - | -
pimelate transport via diffusion, reversible, periplasmatic | Pimelate [periplasm] ⇌ Pimelate [cytoplasm] | several | - | - | -
Transport of Orthophosphate, periplasmatic | H+ [periplasm] + phosphate [periplasm] ⇌ H+ [cytoplasm] + phosphate [cytoplasm] | several | - | - | -
hydrogenphosphate diffusion extracellular to periplasm | phosphate [extracellular] ⇌ phosphate [periplasm] | several | - | - | -
(R)-Pantothenate diffusion extracellular to periplasm | (R)-Pantothenate [extracellular] ⇌ (R)-Pantothenate [periplasm] | several | - | - | -
Pantothenate sodium symporter, periplasmatic | Sodium [periplasm] + (R)-Pantothenate [periplasm] → Sodium [cytoplasm] + (R)-Pantothenate [cytoplasm] | several | - | - | -
Diphosphate exporter, periplasmatic | Diphosphate [cytoplasm] → Diphosphate [periplasm] | several | - | - | -
Diphosphate diffusion extracellular to periplasm | Diphosphate [extracellular] ⇌ Diphosphate [periplasm] | several | - | - | -
Phenylpropanoate diffusion extracellular to periplasm | Phenylpropanoate [extracellular] ⇌ Phenylpropanoate [periplasm] | several | - | - | -
3-phenylpropionate transport via proton symport, reversible, periplasmatic | H+ [periplasm] + Phenylpropanoate [periplasm] ⇌ H+ [cytoplasm] + Phenylpropanoate [cytoplasm] | several | - | - | -
L-proline diffusion extracellular to periplasm | L-proline [extracellular] ⇌ L-proline [periplasm] | several | - | - | -
proline transporter, periplasmatic | Sodium [periplasm] + L-proline [periplasm] ⇌ Sodium [cytoplasm] + L-proline [cytoplasm] | several | - | - | -
Putrescine diffusion extracellular to periplasm | Putrescine [extracellular] ⇌ Putrescine [periplasm] | several | - | - | -
Putrescine-ABC transport, periplasmatic | ATP [cytoplasm] + H2O [cytoplasm] + Putrescine [periplasm] → ADP [cytoplasm] + H+ [cytoplasm] + phosphate [cytoplasm] + Putrescine [cytoplasm] | several | 3.6.3.31 | - | -
putrescine transport in via proton symport, periplasmatic | H+ [periplasm] + Putrescine [periplasm] → H+ [cytoplasm] + Putrescine [cytoplasm] | several | - | - | -
Salicin diffusion extracellular to periplasm | Salicin [extracellular] ⇌ Salicin [periplasm] | several | - | - | -
salicin transport via PEP:Pyr PTS, periplasmatic | Phosphoenolpyruvate [cytoplasm] + Salicin [periplasm] → Pyruvate [cytoplasm] + Salicin 6-phosphate [cytoplasm] | several | - | - | -
D-glucitol diffusion extracellular to periplasm | D-glucitol [extracellular] ⇌ D-glucitol [periplasm] | several | - | - | -
D sorbitol transport via PEPPyr PTS, periplasmatic | Phosphoenolpyruvate [cytoplasm] + D-glucitol [periplasm] → Pyruvate [cytoplasm] + D-Sorbitol 6-phosphate [cytoplasm] | several | - | - | -
L-serine diffusion extracellular to periplasm | L-serine [extracellular] ⇌ L-serine [periplasm] | several | - | - | -
Major Facilitator (Mfs) Tcdb:2.A.18.8.1, periplasmatic | H+ [periplasm] + L-serine [periplasm] → H+ [cytoplasm] + L-serine [cytoplasm] | several | - | - | -
Major Facilitator (Mfs) Tcdb:2.A.1.44.1, periplasmatic | L-serine [periplasm] ⇌ L-serine [cytoplasm] | several | - | - | -
Siroheme diffusion extracellular to periplasm | Siroheme [extracellular] ⇌ Siroheme [periplasm] | several | - | - | -
Siroheme transport via ABC system, periplasmatic | ATP [cytoplasm] + H2O [cytoplasm] + Siroheme [periplasm] → ADP [cytoplasm] + H+ [cytoplasm] + phosphate [cytoplasm] + Siroheme [cytoplasm] | several | - | - | -
sulfate diffusion extracellular to periplasm | sulfate [extracellular] ⇌ sulfate [periplasm] | several | - | - | -
sulfate transport via ABC system, periplasmatic | ATP [cytoplasm] + H2O [cytoplasm] + sulfate [periplasm] → ADP [cytoplasm] + H+ [cytoplasm] + phosphate [cytoplasm] + sulfate [cytoplasm] | several | 3.6.3.25 | - | -
Spermidine diffusion extracellular to periplasm | Spermidine [extracellular] ⇌ Spermidine [periplasm] | several | - | - | -
spermidine transport via ABC system, periplasmatic | ATP [cytoplasm] + H2O [cytoplasm] + Spermidine [periplasm] → ADP [cytoplasm] + H+ [cytoplasm] + phosphate [cytoplasm] + Spermidine [cytoplasm] | several | 3.6.3.31 | - | -
Succinate diffusion extracellular to periplasm | Succinate [extracellular] ⇌ Succinate [periplasm] | several | - | - | -
Succintate transport via proton symport (3 H), periplasmatic | 3 H+ [periplasm] + Succinate [periplasm] → 3 H+ [cytoplasm] + Succinate [cytoplasm] | several | - | - | -
succinate transport via proton symport, periplasmatic | H+ [periplasm] + Succinate [periplasm] ⇌ H+ [cytoplasm] + Succinate [cytoplasm] | several | - | - | -
Sucrose diffusion extracellular to periplasm | Sucrose [extracellular] ⇌ Sucrose [periplasm] | several | - | - | -
sucrose transport via PEP:Pyr PTS, periplasmatic | Phosphoenolpyruvate [cytoplasm] + Sucrose [periplasm] → Pyruvate [cytoplasm] + Sucrose 6-phosphate [cytoplasm] | several | - | - | -
Taurine diffusion extracellular to periplasm | Taurine [extracellular] ⇌ Taurine [periplasm] | several | - | - | -
taurine transport via ABC system, periplasmatic | ATP [cytoplasm] + H2O [cytoplasm] + Taurine [periplasm] → ADP [cytoplasm] + H+ [cytoplasm] + phosphate [cytoplasm] + Taurine [cytoplasm] | several | 3.6.3.36 | - | -
Taurocholate diffusion extracellular to periplasm | taurocholate [extracellular] ⇌ taurocholate [periplasm] | several | - | - | -
taurochenodeoxycholate diffusion extracellular to periplasm | taurochenodeoxycholate [extracellular] ⇌ taurochenodeoxycholate [periplasm] | several | - | - | -
Taurodeoxycholic acid diffusion extracellular to periplasm | Taurodeoxycholic acid [extracellular] ⇌ Taurodeoxycholic acid [periplasm] | several | - | - | -
Thiamin diffusion extracellular to periplasm | Thiamin [extracellular] ⇌ Thiamin [periplasm] | several | - | - | -
thiamine transport via ABC system, periplasmatic | ATP [cytoplasm] + H2O [cytoplasm] + Thiamin [periplasm] → ADP [cytoplasm] + H+ [cytoplasm] + phosphate [cytoplasm] + Thiamin [cytoplasm] | several | - | - | -
Thymidine diffusion extracellular to periplasm | Thymidine [extracellular] ⇌ Thymidine [periplasm] | several | - | - | -
Thymidine Transport in via Proton Symport Reversible, periplasmatic | H+ [periplasm] + Thymidine [periplasm] ⇌ H+ [cytoplasm] + Thymidine [cytoplasm] | several | - | - | -
Trehalose diffusion extracellular to periplasm | Trehalose [extracellular] ⇌ Trehalose [periplasm] | several | - | - | -
trehalose transport via PEP:Pyr PTS, periplasmatic | Phosphoenolpyruvate [cytoplasm] + Trehalose [periplasm] → Pyruvate [cytoplasm] + alpha,alpha-Trehalose 6-phosphate [cytoplasm] | several | 2.7.1.69 | - | -
L-tryptophan diffusion extracellular to periplasm | L-tryptophan [extracellular] ⇌ L-tryptophan [periplasm] | several | - | - | -
L-tryptophan reversible transport via proton symport, periplasmatic | H+ [periplasm] + L-tryptophan [periplasm] ⇌ H+ [cytoplasm] + L-tryptophan [cytoplasm] | several | - | - | -
thiosulfate(2-) diffusion extracellular to periplasm | thiosulfate(2-) [extracellular] ⇌ thiosulfate(2-) [periplasm] | several | - | - | -
thiosulfate transport via ABC system, periplasmatic | ATP [cytoplasm] + H2O [cytoplasm] + thiosulfate(2-) [periplasm] → ADP [cytoplasm] + H+ [cytoplasm] + phosphate [cytoplasm] + thiosulfate(2-) [cytoplasm] | several | 3.6.3.25 | - | -
tetradecanoate (n-C14:0) diffusion extracellular to periplasm | tetradecanoate (n-C14:0) [extracellular] ⇌ tetradecanoate (n-C14:0) [periplasm] | several | - | - | -
Tetradecanoate transport via proton symport, periplasmatic | H+ [periplasm] + tetradecanoate (n-C14:0) [periplasm] → H+ [cytoplasm] + tetradecanoate (n-C14:0) [cytoplasm] | several | - | - | -
L-tyrosine diffusion extracellular to periplasm | L-tyrosine [extracellular] ⇌ L-tyrosine [periplasm] | several | - | - | -
L-tyrosine reversible transport via proton symport, periplasmatic | H+ [periplasm] + L-tyrosine [periplasm] ⇌ H+ [cytoplasm] + L-tyrosine [cytoplasm] | several | - | - | -
uracil diffusion extracellular to periplasm | uracil [extracellular] ⇌ uracil [periplasm] | several | - | - | -
uracil transport in via proton symport, periplasmatic | H+ [periplasm] + uracil [periplasm] → H+ [cytoplasm] + uracil [cytoplasm] | several | - | - | -
Uridine diffusion extracellular to periplasm | Uridine [extracellular] ⇌ Uridine [periplasm] | several | - | - | -
Uridine Transport in via Proton Symport Reversible, periplasmatic | H+ [periplasm] + Uridine [periplasm] ⇌ H+ [cytoplasm] + Uridine [cytoplasm] | several | - | - | -
L-valine diffusion extracellular to periplasm | L-valine [extracellular] ⇌ L-valine [periplasm] | several | - | - | -
L-valine reversible transport via proton symport, periplasmatic | H+ [periplasm] + L-valine [periplasm] ⇌ H+ [cytoplasm] + L-valine [cytoplasm] | several | - | - | -
L-Valine Transport in via Sodium Symport, periplasmatic | Sodium [periplasm] + L-valine [periplasm] → Sodium [cytoplasm] + L-valine [cytoplasm] | several | - | - | -
Xanthine diffusion extracellular to periplasm | Xanthine [extracellular] ⇌ Xanthine [periplasm] | several | - | - | -
xanthine transport in via proton symport, periplasmatic | H+ [periplasm] + Xanthine [periplasm] → H+ [cytoplasm] + Xanthine [cytoplasm] | several | - | - | -